AGORA2 Escherichia coli P0302308 5: Vitamin B12 metabolism
Organism: Escherichia coli P0302308 5
21 reactions and 13 genes.

- adenosyl-cobyric acid + 1-Aminopropan-2-ol + ATP => Adenosyl cobinamide + ADP + proton + hydrogenphosphate in the cytosol. adenosylcobinamide-phosphate synthase (EC 6.3.1.10), encoded by 1116157.3.1567.peg. MetaNetX MNXR81553.
- Adenosyl cobinamide + ATP => Adenosyl cobinamide phosphate + ADP + proton in the cytosol. Adenosyl cobinamide kinase (EC 2.7.1.156), encoded by ECP03023085_RS12585. MetaNetX MNXR81559.
- Adenosyl cobinamide phosphate + GTP + proton => Adenosine-GDP-cobinamide + Diphosphate in the cytosol. Adenosyl cobinamide phosphate guanyltransferase (EC 2.7.1.156), encoded by 1116157.3.2467_35.peg. MetaNetX MNXR356.
- Adenosine-GDP-cobinamide + N1-(alpha-D-ribosyl)-5,6-dimethylbenzimidazole => Adenosylcobalamin + GMP + proton in the cytosol. Adenosylcobalamin 5-phosphate synthase (EC 3.1.3.73), encoded by 1116157.3.2466_37.peg. MetaNetX MNXR81563.
- ATP + Cob(I)alamin + proton <=> Adenosylcobalamin + triphosphate(5-) in the cytosol. cob(I)alamin adenosyltransferase (EC 2.5.1.17), no gene assigned. MetaNetX MNXR81874.
- ATP + Cobinamide + proton <=> Adenosyl cobinamide + triphosphate(5-) in the cytosol. Cobinamide adenyltransferase (EC 2.5.1.17), encoded by ECP03023085_RS08765. MetaNetX MNXR81868.
- Adenosyl cobinamide + GTP => Adenosyl cobinamide phosphate + GDP + proton in the cytosol. Adenosyl cobinamide kinase (GTP) (EC 2.7.1.156), encoded by ECP03023085_RS12585. MetaNetX MNXR85460.
- adenosyl-cobyric acid + D-1-Aminopropan-2-ol O-phosphate + ATP => Adenosyl cobinamide phosphate + ADP + proton + hydrogenphosphate in the cytosol. adenosylcobinamide-phosphate synthase (EC 6.3.1.10), encoded by 1116157.3.1567.peg. MetaNetX MNXR469.
- 2 Cob(I)alamin + proton + Nicotinamide adenine dinucleotide <=> 2 Cob(II)alamin + Nicotinamide adenine dinucleotide - reduced in the cytosol. NADH cobIIalamin oxidoreductase (EC 1.16.1.4), encoded by ECP03023085_RS12680. MetaNetX MNXR84736.
- S-Adenosyl-L-methionine + cobalt-precorrin 4 => S-Adenosyl-L-homocysteine + cobalt-precorrin 5 + proton in the cytosol. precorrin-4 C11-methyltransferase (EC 2.1.1.133), no gene assigned. MetaNetX MNXR68568.
- S-Adenosyl-L-methionine + Precorrin 1 <=> S-Adenosyl-L-homocysteine + dihydrosirohydrochlorin in the cytosol. S adenosyl L methionine precorrin 1 C methyltransferase, encoded by ECP03023085_RS20240. MetaNetX MNXR6043.
- S-Adenosyl-L-methionine + Uroporphyrinogen III <=> S-Adenosyl-L-homocysteine + proton + Precorrin 1 in the cytosol. S adenosyl L methionine uroporphyrinogen III C methyltransferase, encoded by ECP03023085_RS20240. MetaNetX MNXR5475.
- dihydrosirohydrochlorin + Nicotinamide adenine dinucleotide => proton + Nicotinamide adenine dinucleotide - reduced + sirohydrochlorin in the cytosol. sirohydrochlorin dehydrogenase (NAD) (EC 1.3.1.76, 2.1.1.107), encoded by 1116157.3.4006_1.peg or 1116157.3.4006_1.peg. MetaNetX MNXR69898.
- Fe2+ + sirohydrochlorin => 3 proton + Siroheme in the cytosol. sirohydrochlorin ferrochelatase (EC 2.1.1.107, 1.3.1.76, 4.99.1.4), encoded by ECP03023085_RS20240. MetaNetX MNXR69900.
- S-Adenosyl-L-methionine + cobalt-precorrin 5 + Water => Acetaldehyde + S-Adenosyl-L-homocysteine + cobalt-precorrin 6 + proton in the cytosol. precorrin-5 C1-methyltransferase (EC 2.1.1.-), no gene assigned. MetaNetX MNXR68569.
- 2 S-Adenosyl-L-methionine + Coproporphyrinogen III => 2 Carbon dioxide + 2 5-Deoxyadenosine + 2 L-methionine + Protoporphyrinogen IX in the cytosol. Oxygen Independent coproporphyrinogen-III oxidase (EC 1.3.99.22), encoded by ECP03023085_RS22890. MetaNetX MNXR1273.
- 3 Fumarate + Protoporphyrinogen IX => Protoporphyrin + 3 Succinate in the cytosol. protoporphyrinogen oxidase (anaerobic) (EC 1.3.3.4), encoded by ECP03023085_RS19900. MetaNetX MNXR69778.
- 2 Cob(II)yrinate a,c diamide + Nicotinamide adenine dinucleotide - reduced => 2 Cob(I)yrinate a,c diamide + proton + Nicotinamide adenine dinucleotide in the cytosol. cob(II)yrinic acid a,c-diamide reductase (EC 1.16.8.1), no gene assigned. MetaNetX MNXR71302.
- ATP + Cob(I)yrinate a,c diamide + proton => Adenosyl cobyrinate diamide + triphosphate(5-) in the cytosol. cob(I)yrinic acid a,c-diamide adenosyltransferase (EC 2.5.1.17), encoded by 1116157.3.1713_29.peg or 1116157.3.2483_31.peg. MetaNetX MNXR82082.
- ATP + L-threonine => ADP + proton + L-Threonine O-3-phosphate in the cytosol. L threonine kinase (EC 2.7.1.177), no gene assigned. MetaNetX MNXR27465.
- N1-(5-Phospho-alpha-D-ribosyl)-5,6-dimethylbenzimidazole + Water => hydrogenphosphate + N1-(alpha-D-ribosyl)-5,6-dimethylbenzimidazole in the cytosol. alpha-ribazole 5-phosphate phosphatase (EC 3.1.3.-), encoded by ECP03023085_RS04905. MetaNetX MNXR4671.

Genes: 1116157.3.2467_35.peg, 1116157.3.1567.peg, ECP03023085_RS12585, 1116157.3.2466_37.peg, ECP03023085_RS08765, ECP03023085_RS12680, ECP03023085_RS22890, 1116157.3.1713_29.peg, 1116157.3.2483_31.peg, ECP03023085_RS20240, ECP03023085_RS19900, ECP03023085_RS04905, 1116157.3.4006_1.peg